P. fluorescens SBW25 genome-scale model (Fxe/biomodels): Alginate Biosynthesis
Organism: an organism or community that the file does not name
10 reactions.

- alginate [cytoplasm] → alginate [extracellular]. Alginate polymerase, no gene assigned.
- alpha-D-mannose 1-phosphate + GTP → diphosphate + GDP-D-mannose in the cytoplasm. mannose-1-phosphate guanylyltransferase__GDP-mannose pyrophosphorylase / phosphomannose isomerase (bifunctional)__GDP-mannose pyrophosphorylase (EC 2.7.7.13), no gene assigned.
- GDP-D-mannose + H2O + 2 NAD+ ⇌ GDP-mannuronate + 2 H+ + 2 NADH in the cytoplasm. GDP-mannose 6-dehydrogenase (EC 1.1.1.132), no gene assigned.
- GDP-mannuronate + H2O → GDP + mannuronate in the cytoplasm. Alginate polymerase, no gene assigned.
- 0.32 acetyl-mannuronate [cytoplasm] + 0.68 mannuronate [cytoplasm] → Exported alginate, DA=0.32 [external]. Alginate export_DA for glycerol, no gene assigned.
- 0.19 acetyl-mannuronate [cytoplasm] + 0.81 mannuronate [cytoplasm] → Exported alginate, DA=0.19 [external]. Alginate export_DA for fructose, no gene assigned.
- acetyl-CoA + mannuronate → acetyl-mannuronate + coenzyme A in the cytoplasm. Alginate acetylation complex, no gene assigned.
- GDP-D-mannose + H2O ⇌ GDP + mannose in the cytoplasm. GDP-mannose mannosyl hydrolase, no gene assigned.
- alpha-D-mannose 1-phosphate ⇌ mannose-6-phosphate in the cytoplasm. phosphomannomutase (EC 5.4.2.8), no gene assigned.
- mannose-6-phosphate ⇌ fructose-6-phosphate in the cytoplasm. mannose-6-phosphate isomerase (EC 5.3.1.8), no gene assigned.